One subsystem of KBase model GCF_000266885.1, a genome-scale metabolic model of Turneriella parva DSM 21527: 5 reactions and 11 genes.
The model file names no subsystems; reactions are grouped by the subsystem or pathway that their identifiers have in BiGG, VMH, KEGG or MetaCyc, so a group may be only a fragment of its pathway.

1. dTTP:alpha-D-glucose-1-phosphate thymidylyltransferase, EC 2.7.7.24
   Glucose-1-phosphate + TTP <-> PPi + dTDPglucose  (cytosol)
   Genes: TURPA_RS10700 and TURPA_RS10045 and TURPA_RS06860

2. dTDPglucose 4,6-hydro-lyase, EC 4.2.1.46
   dTDPglucose -> H2O + dTDP-4-oxo-6-deoxy-D-glucose  (cytosol)
   Genes: TURPA_RS10685 and TURPA_RS01330 and TURPA_RS16405 and TURPA_RS01320

3. dTDP-4-dehydro-6-deoxy-D-glucose 3,5-epimerase, EC 5.1.3.13
   dTDP-4-oxo-6-deoxy-D-glucose <-> dTDP-4-oxo-L-rhamnose  (cytosol)
   Genes: TURPA_RS10695

4. dTDP-6-deoxy-L-mannose:NADP+ 4-oxidoreductase, EC 1.1.1.133
   NADP + dTDP-rhamnose <-> NADPH + H+ + dTDP-4-oxo-L-rhamnose  (cytosol)
   Genes: TURPA_RS10690

5. ATP:D-glucose 6-phosphotransferase, EC 2.7.1.1, 2.7.1.2
   ATP + D-Glucose <-> ADP + H+ + D-glucose-6-phosphate  (cytosol)
   Genes: TURPA_RS07770 and TURPA_RS16075

Genes: TURPA_RS10695, TURPA_RS10685, TURPA_RS01330, TURPA_RS16405, TURPA_RS01320, TURPA_RS10700, TURPA_RS10045, TURPA_RS06860, TURPA_RS07770, TURPA_RS16075, TURPA_RS10690

Subsystem: Streptomycin biosynthesis